One subsystem of Model Exported from COBRA Toolbox (hongzhonglu/yeast_GEM_multi_omics_analysis), a genome-scale metabolic model of Saccharomyces cerevisiae S288C: 13 reactions and 19 genes.

- glutathione + L-alanine => L-cysteinylglycine + L-gamma-glutamyl-L-alanine in the cytoplasm. g-glutamyltransferase, encoded by ECM38 [YLR299W].
- H2O + L-cysteinylglycine <=> L-cysteine + L-glycine in the cytoplasm. L-cysteinylglycine dipeptidase, encoded by DUG1 [YFR044C]. added after new annotation (PR #142)
- H2O + R-S-Cysteinylglycine <=> L-glycine + S-Substituted L-cysteine in the cytoplasm. Cys-Gly metallodipeptidase DUG1 (EC 3.4.13.-) (Deficient in utilization of glutathione protein 1) (GSH degradosomal complex subunit DUG1), encoded by DUG1 [YFR044C]. added after new annotation (PR #142)
- 2 glutathione + hydrogen peroxide => glutathione disulfide + 2 H2O in the cytoplasm. glutathione peridoxase, encoded by URE2 [YNL229C] or GPX2 [YBR244W] or GRX1 [YCL035C] or GRX2 [YDR513W] or HYR1 [YIR037W] or GPX1 [YKL026C]. rxnDirection curated (PR #227)
- 2 glutathione + hydrogen peroxide => glutathione disulfide + 2 H2O in the cytoplasm. glutathione peroxidase, mitochondria, encoded by GRX5 [YPL059W]. rxnDirection curated (PR #227)
- H+ + hydrogen peroxide + TRX1 => 2 H2O + TRX1 disulphide in the cytoplasm. hydrogen peroxide reductase (thioredoxin), encoded by (TRX2 [YGR209C] and AHP1 [YLR109W]) or (TRX1 [YLR043C] and AHP1 [YLR109W]). MetaNetX ID curated (PR #220) | model.S(608,437) curated (PR #222)
- H+ + hydrogen peroxide + TRX1 => 2 H2O + TRX1 disulphide in the cytoplasm. thioredoxin, encoded by (TRX2 [YGR209C] and DOT5 [YIL010W]) or (DOT5 [YIL010W] and TRX1 [YLR043C]). MetaNetX ID curated (PR #220) | model.S(607,795) curated (PR #222)
- RX + glutathione <=> HX + R-S-glutathione in the cytoplasm. Glutathione S-transferase 1 (EC 2.5.1.18) (GST-I), encoded by GTT1 [YIR038C]. added after new annotation (PR #142) | MetaNetX ID curated (PR #220)
- RX + glutathione <=> HX + R-S-glutathione in the cytoplasm. Glutathione S-transferase omega-like 2 (EC 2.5.1.18) (Extracellular mutant protein 4) (Glutathione-dependent dehydroascorbate reductase) (EC 1.8.5.1), encoded by GTO1 [YGR154C]. added after new annotation (PR #142) | MetaNetX ID curated (PR #220)
- 2 glutathione + dehydroascorbate <=> glutathione disulfide + ascorbate in the cytoplasm. Glutathione S-transferase omega-like 2 (EC 2.5.1.18) (Extracellular mutant protein 4) (Glutathione-dependent dehydroascorbate reductase) (EC 1.8.5.1), encoded by GTO1 [YGR154C]. added after new annotation (PR #142) | MetaNetX ID curated (PR #220)
- S-adenosylmethioninamine + cadaverine => 5'-S-methyl-5'-thioadenosine + H+ + aminopropylcadaverine in the cytoplasm. S-adenosylmethioninamine:cadaverine 3-aminopropyltransferase, encoded by SPE3 [YPR069C] or SPE4 [YLR146C]. New rxns from databases curation (PR #304)
- H+ + hydrogen peroxide + TRX1 => 2 H2O + TRX1 disulphide in the cytoplasm. hydrogen peroxide reductase (thioredoxin), encoded by (TSA2 [YDR453C] and TRX2 [YGR209C]) or (TSA2 [YDR453C] and TRX1 [YLR043C]). MetaNetX ID curated (PR #220) | model.S(601,435) curated (PR #222)
- NADPH + TRX1 disulphide => NADP(+) + TRX1 in the cytoplasm. thioredoxin reductase (NADPH), encoded by (TRR1 [YDR353W] and TRX2 [YGR209C]) or (TRR1 [YDR353W] and TRX1 [YLR043C]) or TRR1 [YDR353W]. alternative MetaNetX ID MNXR137353 (PR #220) | model.S(601,796) curated (PR #222)

Genes: ECM38, URE2, GPX2, GRX1, GRX2, HYR1, GPX1, GRX5, TSA2, TRX2, TRX1, AHP1, DOT5, TRR1, GTT1, GTO1, DUG1, SPE3, SPE4

Subsystem: Glutathione metabolism